One subsystem of AGORA2 Bifidobacterium mongoliense DSM 21395, a genome-scale metabolic model of Bifidobacterium mongoliense DSM 21395, version 2.01: 10 reactions and 8 genes.

reaction | equation | compartment | EC | gene rule | PMID
D-Fructose 1-Phosphate D-Glyceraldehyde-3-Phosphate-Lyase | D-Fructose 1-phosphate <-> Dihydroxyacetone phosphate + D-Glyceraldehyde | cytosol | 4.1.2.13 | g.239961.CDS.1282 or g.239961.CDS.736 | -
Rhamnulose-1-phosphate aldolase | L-Rhamnulose 1-phosphate <-> Dihydroxyacetone phosphate + (S)-lactaldehyde | cytosol | 4.1.2.19 | g.239961.CDS.518 | -
Triokinase | ATP + D-Glyceraldehyde -> ADP + Glyceraldehyde 3-phosphate + H+ | cytosol | 2.7.1.28 | g.239961.CDS.1388 | -
Hexokinase (D-Mannose:ATP) | ATP + D-Mannose -> ADP + H+ + D-Mannose 6-phosphate | cytosol | 2.7.1.1, 2.7.1.7 | - | -
Mannose-6-Phosphate Isomerase | D-Mannose 6-phosphate <-> D-Fructose 6-phosphate | cytosol | 5.3.1.8 | g.239961.CDS.1649 | -
D-Fructose-6-phosphate D-erythrose-4-phosphate-lyase | D-Fructose 6-phosphate + phosphate -> Acetyl phosphate + D-Erythrose 4-phosphate + H2O | cytosol | 4.1.2.22 | g.239961.CDS.518 | -
Mannose-1-Phosphate Guanylyltransferase (GDP) | GDP + H+ + D-Mannose 1-phosphate -> GDP-alpha-D-mannose(2-) + phosphate | cytosol | 2.7.7.22 | g.239961.CDS.1473 or g.239961.CDS.1473 | -
Alpha-galactosidase (EC 3.2.1.22) | H2O + mannotriose (beta-1,4) <-> D-Galactose + Melibiose | cytosol | 3.2.1.22 | g.239961.CDS.899 | -
xylose isomerase | D-glucose <-> D-Fructose | cytosol | 5.3.1.5 | g.239961.CDS.1203 | -
Hexokinase (D-Fructose:ATP) | ATP + D-Fructose -> ADP + D-Fructose 6-phosphate + H+ | cytosol | 2.7.1.1, 2.7.1.4 | - | -

Genes: g.239961.CDS.518, g.239961.CDS.1282, g.239961.CDS.736, g.239961.CDS.1473, g.239961.CDS.1649, g.239961.CDS.899, g.239961.CDS.1388, g.239961.CDS.1203

Subsystem: Fructose and mannose metabolism